EMBL GEMs Sphingomonas paucimobilis NBRC 13935: Transport, Outer Membrane Porin
Organism: Sphingomonas paucimobilis NBRC 13935
45 reactions and 4 genes.
The model file names no subsystems; reactions are grouped by the subsystem or pathway that their identifiers have in BiGG, VMH, KEGG or MetaCyc, so a group may be only a fragment of its pathway.

1. 3 hydroxyphenylacetic acid transport via diffusion extracellular to periplasm (3hoxpactex)
   3 Hydroxyphenylacetic acid [extracellular space] <-> 3 Hydroxyphenylacetic acid [periplasm]
   Genes: I6G65_RS04430 [WP_007405919_1]

2. N-Acetyl-D-glucosamine transport via diffusion (extracellular to periplasm) (ACGAtex)
   N-Acetyl-D-glucosamine [extracellular space] <-> N-Acetyl-D-glucosamine [periplasm]

3. Alpha-ketoglutarate transport via diffusion (extracellular to periplasm) (AKGtex)
   2-Oxoglutarate [extracellular space] <-> 2-Oxoglutarate [periplasm]

4. D-alanyl-D-alanine (DalaDala) transport via diffusion (extracellular to periplasm) (ALAALAtex)
   D-Alanyl-D-alanine [extracellular space] <-> D-Alanyl-D-alanine [periplasm]

5. GlcNAc-anhMurNAc transport via diffusion (extracellular to periplasm) (ANHGMtex)
   N-Acetyl-D-glucosamine(anhydrous)N-Acetylmuramic acid [extracellular space] <-> N-Acetyl-D-glucosamine(anhydrous)N-Acetylmuramic acid [periplasm]

6. Arsenite transport via diffusion (extracellular to periplasm) (ASO3tex)
   Arsenite [extracellular space] <-> Arsenite [periplasm]

7. L-aspartate transport via diffusion (extracellular to periplasm) (ASPtex)
   L-Aspartate [extracellular space] <-> L-Aspartate [periplasm]

8. Butanesulfonate transport via diffusion (extracellular to periplasm) (BUTSO3tex)
   Butanesulfonate [extracellular space] <-> Butanesulfonate [periplasm]

9. Cadmium (Cd+2) transport via diffusion (extracellular to periplasm) (CD2tex)
   Cadmium [extracellular space] <-> Cadmium [periplasm]

10. Choline transport via diffusion (extracellular to periplasm) (CHLtex)
   Choline [extracellular space] <-> Choline [periplasm]

11. Citrate transport via diffusion (extracellular to periplasm) (CITtex)
   Citrate [extracellular space] <-> Citrate [periplasm]

12. Chloride (Cl-1) transport via diffusion (extracellular to periplasm) (CLtex)
   Chloride [extracellular space] <-> Chloride [periplasm]

13. Cobalt (Co+2) transport via diffusion (extracellular to periplasm) (COBALT2tex)
   Co2+ [extracellular space] <-> Co2+ [periplasm]

14. Copper (Cu+1) transport via diffusion (extracellular to periplasm) (CUtex)
   Cu+ [extracellular space] <-> Cu+ [periplasm]

15. L-cysteine transport via diffusion (extracellular to periplasm) (CYStex)
   L-Cysteine [extracellular space] <-> L-Cysteine [periplasm]

16. D-Alanine transport via diffusion (extracellular to periplasm) (DALAtex)
   D-Alanine [extracellular space] <-> D-Alanine [periplasm]

17. D-arabinose transport via diffusion (extracellular to periplasm) (DARBtex)
   D Arabinose [extracellular space] <-> D Arabinose [periplasm]
   Genes: I6G65_RS04430 [WP_007405919_1]

18. Decanoate transport via diffusion (extracellular to periplasm) (DCAtex)
   Decanoate (n-C10:0) [extracellular space] <-> Decanoate (n-C10:0) [periplasm]

19. Ethanesulfonate transport via diffusion (extracellular to periplasm) (ETHSO3tex)
   Ethanesulfonate [extracellular space] <-> Ethanesulfonate [periplasm]

20. D-fructose transport via diffusion (extracellular to periplasm) (FRUtex)
   D-Fructose [extracellular space] <-> D-Fructose [periplasm]

21. L-fucose transport via diffusion (extracellular to periplasm) (FUCtex)
   L-Fucose [extracellular space] <-> L-Fucose [periplasm]

22. Fumarate transport via diffusion (extracellular to periplasm) (FUMtex)
   Fumarate [extracellular space] <-> Fumarate [periplasm]

23. L-galactonate transport via diffusion (extracellular to periplasm) (GALCTNLtex)
   L-Galactonate [extracellular space] <-> L-Galactonate [periplasm]

24. D-galacturonate transport via diffusion (extracellular to periplasm) (GALURtex)
   D-Galacturonate [extracellular space] <-> D-Galacturonate [periplasm]

25. D-gluconate transport via diffusion (extracellular to periplasm) (GLCNtex)
   D-Gluconate [extracellular space] <-> D-Gluconate [periplasm]

26. Glucose transport via diffusion (extracellular to periplasm) (GLCtex)
   D-Glucose [extracellular space] <-> D-Glucose [periplasm]
   Genes: WP_007405969.1

27. Glycerol transport via diffusion (extracellular to periplasm) (GLYCtex)
   Glycerol [extracellular space] <-> Glycerol [periplasm]
   Genes: WP_007405969.1

28. Glutathione transport via diffusion (extracellular to periplasm) (GTHRDtex)
   Reduced glutathione [extracellular space] <-> Reduced glutathione [periplasm]

29. H2O transport via diffusion (extracellular to periplasm) (H2Otex)
   H2O [extracellular space] <-> H2O [periplasm]
   Genes: I6G65_RS08510 [WP_007403893_1] or I6G65_RS07810 [WP_042468797_1] (can also be spontaneous)

30. Mercury (Hg+2) transport via diffusion (extracellular to periplasm) (HG2tex)
   Hg2+ [extracellular space] <-> Hg2+ [periplasm]

31. 3-(3-hydroxyphenyl)propionate transport via diffusion (extracellular to periplasm) (HPPPNtex)
   3-(3-hydroxy-phenyl)propionate [extracellular space] <-> 3-(3-hydroxy-phenyl)propionate [periplasm]

32. Citrate transport via diffusion extracellular to periplasm (ICITtex)
   Isocitrate [extracellular space] <-> Isocitrate [periplasm]

33. Isethionate transport via diffusion (extracellular to periplasm) (ISETACtex)
   Isethionic acid [extracellular space] <-> Isethionic acid [periplasm]

34. L-lysine transport via diffusion (extracellular to periplasm) (LYStex)
   L-Lysine [extracellular space] <-> L-Lysine [periplasm]

35. D-Malate transport via diffusion (extracellular to periplasm) (MALDtex)
   D-Malate [extracellular space] <-> D-Malate [periplasm]

36. Malate transport via diffusion (extracellular to periplasm) (MALtex)
   L-Malate [extracellular space] <-> L-Malate [periplasm]

37. Magnesium (Mg+2) transport via diffusion (extracellular to periplasm) (MG2tex)
   Magnesium [extracellular space] <-> Magnesium [periplasm]

38. Ammonia transport via diffusion (extracellular to periplasm) (NH4tex)
   Ammonium [extracellular space] <-> Ammonium [periplasm]
   Genes: none (spontaneous)

39. Nickel transport via diffusion (extracellular to periplasm) (NI2tex)
   Nickel [extracellular space] <-> Nickel [periplasm]

40. Oxaloacetate transport via diffusion extracellular to periplasm (OAAtex), EC 5.3.2.2
   Oxaloacetate [extracellular space] <-> Oxaloacetate [periplasm]

41. Octanoate transport via diffusion (extracellular to periplasm) (OCTAtex)
   Octanoate (n-C8:0) [extracellular space] <-> Octanoate (n-C8:0) [periplasm]

42. Orotate transport via diffusion (extracellular to periplasm) (OROTtex)
   Orotate [extracellular space] <-> Orotate [periplasm]

43. L-Prolinylglycine transport via diffusion (extracellular to periplasm) (PROGLYtex)
   L-Prolinylglycine [extracellular space] <-> L-Prolinylglycine [periplasm]

44. Sulfoaceate transport via diffusion (extracellular to periplasm) (SULFACtex)
   Sulfoacetate [extracellular space] <-> Sulfoacetate [periplasm]

45. Trehalose transport via diffusion (extracellular to periplasm) (TREtex)
   Trehalose [extracellular space] <-> Trehalose [periplasm]

Genes: I6G65_RS04430, WP_007405969.1, I6G65_RS08510, I6G65_RS07810